Riboflavin metabolism in Aquifex aeolicus VF5
Subsystem of No description (dengxiao01/model_contorl), a genome-scale metabolic model of Aquifex aeolicus VF5. It holds 5 reactions and 4 genes.
The model file names no subsystems; reactions are grouped by the subsystem or pathway that their identifiers have in BiGG, VMH, KEGG or MetaCyc, so a group may be only a fragment of its pathway.

- 2,5-diamino-6-(1-D-ribitylamino)pyrimidin-4(3H)-one 5'-phosphate + NAD(+) <=> NADH + 2,5-diamino-6-hydroxy-4-(5-phosphoribosylamino)-pyrimidine + H(+) in the generic compartment 1. mnxr112803 (EC 1.1.1.302), encoded by ribD2;aq_436. Rhea 26148, 26149; KEGG R09375; MetaNetX MNXR112803.
- 2,5-diamino-6-(1-D-ribitylamino)pyrimidin-4(3H)-one 5'-phosphate + NADP(+) <=> 2,5-diamino-6-hydroxy-4-(5-phosphoribosylamino)-pyrimidine + H(+) + NADPH in the generic compartment 1. mnxr112804 (EC 1.1.1.302), encoded by ribD2;aq_436. Rhea 26144, 26145; KEGG R09376; MetaNetX MNXR112804.
- GTP + 3 H2O <=> 2,5-diamino-6-hydroxy-4-(5-phosphoribosylamino)-pyrimidine + diphosphate + 2 H(+) + formate in the generic compartment 1. mnxr188167 (EC 3.5.4.25), encoded by ribBA;ribA;aq_350. Rhea 23704, 23705; KEGG R00425; MetaNetX MNXR188167.
- 2,5-diamino-6-hydroxy-4-(5-phosphoribosylamino)-pyrimidine + H(+) + H2O <=> 5-amino-6-(5-phospho-D-ribosylamino)uracil + NH4(+) in the generic compartment 1. mnxr189560 (EC 3.5.4.26), encoded by ribD;ribG;aq_138. Rhea 21868, 21869; KEGG R03459; MetaNetX MNXR189560.
- 2 6,7-dimethyl-8-(1-D-ribityl)lumazine + H(+) <=> riboflavin + 5-amino-6-(D-ribitylamino)uracil in the generic compartment 1. mnxr192030 (EC 2.5.1.9), encoded by ribE;ribC;aq_1707. Rhea 20772, 20773; KEGG R00066; MetaNetX MNXR192030.

Genes: ribD2;aq_436, ribBA;ribA;aq_350, ribD;ribG;aq_138, ribE;ribC;aq_1707